Citric acid cycle in Sarcina nov ERR1203932
Subsystem of AGORA2 Sarcina nov ERR1203932, a genome-scale metabolic model of Sarcina nov ERR1203932, version 2.01. It holds 3 reactions and 1 gene.

reaction | equation | compartment | EC | gene rule | PMID
FRD3: fumarate reductase | 2-Demethylmenaquinol 8 + Fumarate → 2-Demethylmenaquinone 8 + Succinate | cytosol | 1.3.99.1 | - | -
FRD7: fumarate reductase | Fumarate + Ubiquinol-8 → Ubiquinone-8 + Succinate | cytosol | 1.3.99.1 | - | -
PPCK: phosphoenolpyruvate carboxykinase | ATP + Oxaloacetate → ADP + CO2 + Phosphoenolpyruvate | cytosol | 4.1.1.49 | ERR1203932.contigs.RAST.CDS.2865 | -